Amino acids and related molecules in an organism or community that the file does not name
Subsystem of Ponti (uditakankananonononono/mega27-02-virtual-cell), a genome-scale metabolic model of an organism or community that the file does not name. It holds 15 reactions and 10 genes.
The model file names no subsystems; reactions are grouped by the subsystem or pathway that their identifiers have in BiGG, VMH, KEGG or MetaCyc, so a group may be only a fragment of its pathway.

1. Arginase, EC 3.5.3.1
   L-Arginine + H2O => L Ornithine + Urea  (cytosol)
   Genes: CA264_01605

2. Ornithine carbamoyltransferase, EC 2.1.3.3
   Carbamoyl phosphate + L Ornithine <=> L-Citrulline + H+ + Phosphate  (cytosol)
   Genes: CA264_06240

3. Ornithine transaminase, EC 2.6.1.13
   2-Oxoglutarate + L Ornithine => L-Glutamate 5-semialdehyde + L-Glutamate  (cytosol)

4. Histidinol phosphate transaminase, EC 2.6.1.9
   L-Glutamate + 3-(Imidazol-4-yl)-2-oxopropyl phosphate <=> 2-Oxoglutarate + L-Histidinol phosphate  (cytosol)
   Genes: CA264_02020

5. Dihydroxy acid dehydratase  2 3 dihydroxy 3 methylpentanoate
   (R)-2,3-Dihydroxy-3-methylpentanoate => R 2 Oxo 3 methylpentanoate + H2O  (cytosol)

6. Isoleucine dehydrogenase, EC 1.4.1.20, 1.4.1.9
   H2O + L-Isoleucine + Nicotinamide adenine dinucleotide <=> R 2 Oxo 3 methylpentanoate + H+ + Nicotinamide adenine dinucleotide - reduced + Ammonium  (cytosol)
   Genes: CA264_17760

7. Imidazole glycerol 3 phosphate synthase, EC 2.4.2.-, 4.1.3.-
   L-Glutamine + 5-[(5-phospho-1-deoxyribulos-1-ylamino)methylideneamino]-1-(5-phosphoribosyl)imidazole-4-carboxamide => 5-Amino-1-(5-Phospho-D-ribosyl)imidazole-4-carboxamide + D-erythro-1-(Imidazol-4-yl)glycerol 3-phosphate + L-Glutamate + H+  (cytosol)
   Genes: CA264_05110

8. Imidazolonepropionase, EC 3.5.2.7
   4-Imidazolone-5-propanoate + H2O => N-Formimidoyl-L-glutamate  (cytosol)
   Genes: CA264_01250 or CA264_08870

9. L amino acid ligase  L glycine L glycine
   ATP + 2 Glycine => ADP + Glycylglycine + H+ + Phosphate  (cytosol)

10. Sulfinoalanine decarboxylase, EC 4.1.1.15, 4.1.1.29
   L-Cysteate + H+ => CO2 + Taurine  (cytosol)

11. Tryptophanase  L cysteine, EC 4.4.1.1, 4.4.1.28, 4.4.1.8
   L-Cysteine + H2O => Hydrogen sulfide + Ammonium + Pyruvate  (cytosol)
   Genes: CA264_20315

12. L methionine R oxide reductase  trdrd
   L methionine R oxide + Reduced thioredoxin => H2O + L-Methionine + Oxidized thioredoxin  (cytosol)
   Genes: CA264_03330

13. L methionine R oxide  H2O2
   Hydrogen peroxide + L-Methionine => H2O + L methionine R oxide  (cytosol)
   Genes: CA264_03330

14. L methionine S oxide reductase  H2O2
   Hydrogen peroxide + L-Methionine => H2O + L Methionine S oxide  (cytosol)
   Genes: CA264_17200

15. L methionine S oxide reductase  trdrd, EC 1.8.4.13, 1.8.4.14
   L Methionine S oxide + Reduced thioredoxin => H2O + L-Methionine + Oxidized thioredoxin  (cytosol)
   Genes: CA264_17200

Genes: CA264_01605, CA264_02020, CA264_05110, CA264_17760, CA264_01250, CA264_08870, CA264_03330, CA264_17200, CA264_06240, CA264_20315